Benzoate degradation in Streptococcus pneumoniae (strain AP200)
Subsystem of Path2Models BMID000000142041, a genome-scale metabolic model of Streptococcus pneumoniae (strain AP200). It holds 4 reactions and 5 genes.
The model assigns no subsystems; reactions are grouped by the KEGG pathway of their KEGG reaction, so a group may be only a fragment of its pathway. Arrows are two-way because the pipeline did not curate directions.

1. acetaldehyde:NAD+ oxidoreductase (CoA-acetylating) (MNXR353_i), EC 1.2.1.10
   H(+) + NADH(2-) + acetyl-CoA(4-) ⇌ CoA + acetaldehyde + NAD(+)  (intracellular)
   Genes: SPAP_2052 or MetaCyc_GHDB_2050_MONOMER
   KEGG R00228

2. 3-carboxy-2,5-dihydro-5-oxofuran-2-acetate lyase (decyclizing) (MNXR6758_i), EC 5.5.1.5
   3-carboxy-cis,cis-muconate(3-) ⇌ 2-(carboxylatomethyl)-5-oxo-2,5-dihydrofuran-2-ide-3-carboxylate  (intracellular)
   Genes: MetaCyc_GHDB_1526_MONOMER
   KEGG R03308

3. (S)-3-Hydroxybutanoyl-CoA hydro-lyase (MNXR1863_i), EC 4.2.1.-, 4.2.1.116, 4.2.1.17, 4.2.1.55
   H2O + crotonoyl-CoA(4-) ⇌ (S)-3-hydroxybutanoyl-CoA(4-)  (intracellular)
   Genes: MetaCyc_GHDB_432_MONOMER
   KEGG R03026

4. R03966 (MNXR59574_i), EC 5.3.2.-, 5.3.2.6
   (3E)-2-oxohex-3-enedioate ⇌ (3E)-2-oxohex-3-enedioate  (intracellular)
   Genes: SPAP_1181
   KEGG R03966